Novobiocin biosynthesis - Dokdonia sp. MED134
KEGG pathway dok00401
Organism: Dokdonia sp. MED134 (Prokaryotes > Bacteria > Bacteroidota > Dokdonia)
Projected from a reference pathway through KEGG orthologs, so not all of it need apply to this organism.
Class: Metabolism > Biosynthesis of other secondary metabolites

[Reactions]
* L-Tyrosine <=> 3-(4-Hydroxyphenyl)pyruvate. L-Tyrosine + 2-Oxoglutarate <=> 3-(4-Hydroxyphenyl)pyruvate + L-Glutamate (R00734, EC 2.6.1.1, 2.6.1.9). Catalysed by aspartate aminotransferase: MED134_01460, MED134_12616; histidinol-phosphate aminotransferase: hisC (MED134_04884).
* Prephenate => 3-(4-Hydroxyphenyl)pyruvate. Prephenate + NAD+ <=> 3-(4-Hydroxyphenyl)pyruvate + CO2 + NADH + H+ (R01728, EC 1.3.1.12). Catalysed by prephenate dehydrogenase: pheA1 (MED134_01680).
